One subsystem of Model Exported from COBRA Toolbox (jensenlab/BacterAI), a genome-scale metabolic model of an organism or community that the file does not name: 6 reactions and 6 genes.
The model file names no subsystems; reactions are grouped by the subsystem or pathway that their identifiers have in BiGG, VMH, KEGG or MetaCyc, so a group may be only a fragment of its pathway.

- CoA + apo-ACP -> Adenosine 3-5-bisphosphate + H+ + Acyl-carrier protein in the cytosol. CoA:apo-[acyl-carrier-protein] pantetheinephosphotransferase (EC 2.7.8.7), encoded by SGO_0417.
- ATP + Pantothenate -> ADP + H+ + 4-phosphopantothenate in the cytosol. ATP:pantothenate 4'-phosphotransferase (EC 2.7.1.33), encoded by SGO_1077.
- CTP + L-Cysteine + 4-phosphopantothenate -> PPi + CMP + 2 H+ + (R)-4-Phosphopantothenoyl-L-cysteine in the cytosol. phosphopantothenate-cysteine ligase (EC 6.3.2.5), encoded by SGO_1212.
- H+ + (R)-4-Phosphopantothenoyl-L-cysteine -> CO2 + Phosphopantetheine in the cytosol. N-[(R)-4'-Phosphopantothenoyl]-L-cysteine carboxy-lyase (EC 4.1.1.36), encoded by SGO_1213.
- ATP + Phosphopantetheine -> PPi + Dephospho-CoA in the cytosol. ATP:pantetheine-4'-phosphate adenylyltransferase (EC 2.7.7.3), encoded by SGO_0651.
- ATP + Dephospho-CoA -> ADP + CoA + H+ in the cytosol. ATP:dephospho-CoA 3'-phosphotransferase (EC 2.7.1.24), encoded by SGO_0716.

Subsystem: Pantothenate and CoA biosynthesis